One subsystem of KBase model GCF_000204155.1, a genome-scale metabolic model of Micromonospora maris AB-18-032: 22 reactions and 29 genes.
The model file names no subsystems; reactions are grouped by the subsystem or pathway that their identifiers have in BiGG, VMH, KEGG or MetaCyc, so a group may be only a fragment of its pathway.

1. L-Arginine iminohydrolase, EC 3.5.3.6
   H2O + L-Arginine -> NH3 + Citrulline  (cytosol)
   Genes: VAB18032_RS29120

2. N2-Acetyl-L-ornithine:2-oxoglutarate aminotransferase, EC 2.6.1.11
   2-Oxoglutarate + N-Acetylornithine <-> L-Glutamate + 2-Acetamido-5-oxopentanoate  (cytosol)
   Genes: VAB18032_RS12375 and VAB18032_RS12340

3. ATP:L-glutamate 5-phosphotransferase, EC 2.7.2.11
   ATP + L-Glutamate <-> ADP + L-Glutamyl 5-phosphate  (cytosol)
   Genes: VAB18032_RS26470

4. L-glutamate-5-semialdehyde:NADP+ 5-oxidoreductase (phosphorylating), EC 1.2.1.41
   NADPH + H+ + L-Glutamyl 5-phosphate -> NADP + Phosphate + L-Glutamate5-semialdehyde  (cytosol)
   Genes: VAB18032_RS26475

5. L-glutamate 5-semialdehyde dehydratase (spontaneous)
   L-Glutamate5-semialdehyde -> H2O + H+ + 1-Pyrroline-5-carboxylate  (cytosol)

6. Proline dehydrogenase, EC 1.5.99.8
   FAD + L-Proline <-> FADH2 + 1-Pyrroline-5-carboxylate  (cytosol)
   Genes: VAB18032_RS26910 and VAB18032_RS28335

7. L-Proline:NADP+ 5-oxidoreductase, EC 1.5.1.2
   NADP + L-Proline <-> NADPH + 2 H+ + 1-Pyrroline-5-carboxylate  (cytosol)
   Genes: VAB18032_RS22020

8. L-Proline:NAD+ 5-oxidoreductase, EC 1.5.1.2
   NAD + L-Proline <-> NADH + 2 H+ + 1-Pyrroline-5-carboxylate  (cytosol)
   Genes: VAB18032_RS22020

9. L-Ornithine:2-oxo-acid aminotransferase, EC 2.6.1.13
   2-Oxoglutarate + Ornithine <-> L-Glutamate + L-Glutamate5-semialdehyde  (cytosol)
   Genes: VAB18032_RS24870

10. Acetyl-CoA:L-glutamate N-acetyltransferase, EC 2.3.1.1
   Acetyl-CoA + L-Glutamate -> CoA + H+ + N-Acetyl-L-glutamate  (cytosol)
   Genes: VAB18032_RS04635

11. N2-Acetyl-L-ornithine:L-glutamate N-acetyltransferase, EC 2.3.1.35
   L-Glutamate + N-Acetylornithine <-> Ornithine + N-Acetyl-L-glutamate  (cytosol)
   Genes: VAB18032_RS10635

12. L-ornithine ammonia-lyase (cyclizing; L-proline-forming), EC 4.3.1.12
   Ornithine -> NH3 + L-Proline  (cytosol)
   Genes: VAB18032_RS07555

13. Carbamoyl-phosphate:L-ornithine carbamoyltransferase, EC 2.1.3.3
   Ornithine + Carbamoylphosphate -> Phosphate + H+ + Citrulline  (cytosol)
   Genes: VAB18032_RS10650

14. L-ornithine carboxy-lyase (putrescine-forming), EC 4.1.1.17
   Ornithine + H+ -> CO2 + Putrescine  (cytosol)

15. ATP:N-acetyl-L-glutamate 5-phosphotransferase, EC 2.7.2.8
   ATP + N-Acetyl-L-glutamate <-> ADP + n-acetylglutamyl-phosphate  (cytosol)
   Genes: VAB18032_RS10640

16. N-acetyl-L-glutamate-5-semialdehyde:NADP+ 5-oxidoreductase (phosphrylating), EC 1.2.1.38
   NADPH + H+ + n-acetylglutamyl-phosphate -> NADP + Phosphate + 2-Acetamido-5-oxopentanoate  (cytosol)
   Genes: VAB18032_RS10630

17. L-Glutamate 5-semialdehyde:NAD+ oxidoreductase, EC 1.2.1.88, 1.5.1.12
   H2O + NAD + L-Glutamate5-semialdehyde -> NADH + L-Glutamate + 2 H+  (cytosol)
   Genes: VAB18032_RS05235 and VAB18032_RS28340

18. trans-4-Hydroxy-L-proline:(acceptor) oxidoreductase, EC 1.5.-.-
   FAD + trans-4-Hydroxy-L-proline <-> FADH2 + 3-Hydroxy-L-1-pyrroline-5-carboxylate  (cytosol)
   Genes: VAB18032_RS26910 and VAB18032_RS28335

19. Agmatine amidinohydrolase, EC 3.5.3.11
   H2O + Agmatine -> Urea + Putrescine  (cytosol)
   Genes: VAB18032_RS05020

20. 4-Aminobutyraldehyde:NAD+ oxidoreductase, EC 1.2.1.3
   H2O + NADP + 4-Aminobutanal -> NADPH + 2 H+ + GABA  (cytosol)
   Genes: VAB18032_RS20020 and VAB18032_RS09755 and VAB18032_RS02435 and VAB18032_RS02580 and VAB18032_RS05075 and VAB18032_RS15880 and VAB18032_RS04175 and VAB18032_RS04180

21. 4-aminobutanal:NAD+ 1-oxidoreductase, EC 1.2.1.-, 1.2.1.19, 1.2.1.3
   H2O + NAD + 4-Aminobutanal -> NADH + 2 H+ + GABA  (cytosol)
   Genes: (VAB18032_RS20020 and VAB18032_RS09755 and VAB18032_RS02435 and VAB18032_RS02580 and VAB18032_RS05075 and VAB18032_RS15880 and VAB18032_RS04175 and VAB18032_RS04180) or VAB18032_RS05070

22. Urea-1-carboxylate amidohydrolase, EC 3.5.1.54
   H2O + 3 H+ + Allophanate -> 2 CO2 + 2 NH3  (cytosol)
   Genes: VAB18032_RS00510 and VAB18032_RS00515

Genes: VAB18032_RS26470, VAB18032_RS04635, VAB18032_RS10635, VAB18032_RS29120, VAB18032_RS07555, VAB18032_RS26910, VAB18032_RS28335, VAB18032_RS12375, VAB18032_RS12340, VAB18032_RS10640, VAB18032_RS22020, VAB18032_RS05020, VAB18032_RS20020, VAB18032_RS09755, VAB18032_RS02435, VAB18032_RS02580, VAB18032_RS05075, VAB18032_RS15880, VAB18032_RS04175, VAB18032_RS04180, VAB18032_RS05070, VAB18032_RS26475, VAB18032_RS24870, VAB18032_RS10630, VAB18032_RS05235, VAB18032_RS28340, VAB18032_RS00510, VAB18032_RS00515, VAB18032_RS10650

Subsystem: Arginine and proline metabolism